Pathway: RNA polymerase - Helicobacter pylori oki898
KEGG pathway hpyj03020
Organism: Helicobacter pylori oki898 (Prokaryotes > Bacteria > Campylobacterota > Helicobacter)
Derived from the reference map by orthology, which does not show that the pathway is active here.
Only part of this genome's gene assignments is listed here.
Class: Genetic Information Processing > Transcription

## Genes
* HPOKI898_06855: DNA-directed RNA polymerase subunit alpha [K03040; EC 2.7.7.6]
* HPOKI898_03155: DNA-directed RNA polymerase subunit omega [K03060; EC 2.7.7.6]
* HPOKI898_06315: DNA-directed RNA polymerase subunit beta [K13797; EC 2.7.7.6]
